blankName (saracardoso/Metabolic_Models): Arachidonic acid metabolism
Organism: Homo sapiens
118 reactions and 107 genes.

reaction | equation | compartment | EC | gene rule | PMID
MAR00931 | arachidonate + H+ + NADPH + O2 => 7-HETE + H2O + NADP+ | cytosol | 1.14.14.1 | CYP3A43 or CYP2D6 or CYP3A5 or CYP2C18 or CYP2E1 or CYP2J2 or CYP19A1 or CYP1B1 or CYP2C9 or CYP2C8 or CYP1A1 or CYP1A2 or CYP4B1 or CYP2U1 or CYP3A4 or CYP3A7 or CYP2C19 or CYP2S1 or CYP4F11 or CYP4Z1 or CYP4F12 or CYP4X1 or CYP4F8 or CYP2B6 or CYP2F1 or CYP2A13 or CYP2A7 or CYP2A6 or CYP3A7-CYP3A51P | -
MAR00932 | arachidonate + H+ + NADPH + O2 => 8-HETE + H2O + NADP+ | cytosol | 1.14.14.1 | CYP3A43 or CYP2D6 or CYP3A5 or CYP2C18 or CYP2E1 or CYP2J2 or CYP19A1 or CYP1B1 or CYP2C9 or CYP2C8 or CYP1A1 or CYP1A2 or CYP4B1 or CYP2U1 or CYP3A4 or CYP3A7 or CYP2C19 or CYP2S1 or CYP4F11 or CYP4Z1 or CYP4F12 or CYP4X1 or CYP4F8 or CYP2B6 or CYP2F1 or CYP2A13 or CYP2A7 or CYP2A6 or CYP3A7-CYP3A51P | -
MAR00933 | arachidonate + H+ + NADPH + O2 => 9-HETE + H2O + NADP+ | cytosol | 1.14.14.1 | CYP3A43 or CYP2D6 or CYP3A5 or CYP2C18 or CYP2E1 or CYP2J2 or CYP19A1 or CYP1B1 or CYP2C9 or CYP2C8 or CYP1A1 or CYP1A2 or CYP4B1 or CYP2U1 or CYP3A4 or CYP3A7 or CYP2C19 or CYP2S1 or CYP4F11 or CYP4Z1 or CYP4F12 or CYP4X1 or CYP4F8 or CYP2B6 or CYP2F1 or CYP2A13 or CYP2A7 or CYP2A6 or CYP3A7-CYP3A51P | -
MAR00934 | arachidonate + H+ + NADPH + O2 => 10-HETE + H2O + NADP+ | cytosol | 1.14.14.1 | CYP3A43 or CYP2D6 or CYP3A5 or CYP2C18 or CYP2E1 or CYP2J2 or CYP19A1 or CYP1B1 or CYP2C9 or CYP2C8 or CYP1A1 or CYP1A2 or CYP4B1 or CYP2U1 or CYP3A4 or CYP3A7 or CYP2C19 or CYP2S1 or CYP4F11 or CYP4Z1 or CYP4F12 or CYP4X1 or CYP4F8 or CYP2B6 or CYP2F1 or CYP2A13 or CYP2A7 or CYP2A6 or CYP3A7-CYP3A51P | - Closed in the default model.
MAR00935 | arachidonate + H+ + NADPH + O2 => 11-HETE + H2O + NADP+ | cytosol | 1.14.14.1 | CYP3A43 or CYP2D6 or CYP3A5 or CYP2C18 or CYP2E1 or CYP2J2 or CYP19A1 or CYP1B1 or CYP2C9 or CYP2C8 or CYP1A1 or CYP1A2 or CYP4B1 or CYP2U1 or CYP3A4 or CYP3A7 or CYP2C19 or CYP2S1 or CYP4F11 or CYP4Z1 or CYP4F12 or CYP4X1 or CYP4F8 or CYP2B6 or CYP2F1 or CYP2A13 or CYP2A7 or CYP2A6 or CYP3A7-CYP3A51P | -
MAR00936 | arachidonate + H+ + NADPH + O2 => 13-HETE + H2O + NADP+ | cytosol | 1.14.14.1 | CYP3A43 or CYP2D6 or CYP3A5 or CYP2C18 or CYP2E1 or CYP2J2 or CYP19A1 or CYP1B1 or CYP2C9 or CYP2C8 or CYP1A1 or CYP1A2 or CYP4B1 or CYP2U1 or CYP3A4 or CYP3A7 or CYP2C19 or CYP2S1 or CYP4F11 or CYP4Z1 or CYP4F12 or CYP4X1 or CYP4F8 or CYP2B6 or CYP2F1 or CYP2A13 or CYP2A7 or CYP2A6 or CYP3A7-CYP3A51P | -
MAR00937 | arachidonate + H+ + NADPH + O2 => 16(R)-HETE + H2O + NADP+ | cytosol | 1.14.14.1 | CYP3A43 or CYP2D6 or CYP3A5 or CYP2C18 or CYP2E1 or CYP2J2 or CYP19A1 or CYP1B1 or CYP2C9 or CYP2C8 or CYP1A1 or CYP1A2 or CYP4B1 or CYP2U1 or CYP3A4 or CYP3A7 or CYP2C19 or CYP2S1 or CYP4F11 or CYP4Z1 or CYP4F12 or CYP4X1 or CYP4F8 or CYP2B6 or CYP2F1 or CYP2A13 or CYP2A7 or CYP2A6 | -
MAR00938 | arachidonate + H+ + NADPH + O2 => 17-HETE + H2O + NADP+ | cytosol | 1.14.14.1 | CYP3A43 or CYP2D6 or CYP3A5 or CYP2C18 or CYP2E1 or CYP2J2 or CYP19A1 or CYP1B1 or CYP2C9 or CYP2C8 or CYP1A1 or CYP1A2 or CYP4B1 or CYP2U1 or CYP3A4 or CYP3A7 or CYP2C19 or CYP2S1 or CYP4F11 or CYP4Z1 or CYP4F12 or CYP4X1 or CYP4F8 or CYP2B6 or CYP2F1 or CYP2A13 or CYP2A7 or CYP2A6 or CYP3A7-CYP3A51P | -
MAR00939 | arachidonate + H+ + NADPH + O2 => 18-HETE + H2O + NADP+ | cytosol | 1.14.14.1 | CYP3A43 or CYP2D6 or CYP3A5 or CYP2C18 or CYP2E1 or CYP2J2 or CYP19A1 or CYP1B1 or CYP2C9 or CYP2C8 or CYP1A1 or CYP1A2 or CYP4B1 or CYP2U1 or CYP3A4 or CYP3A7 or CYP2C19 or CYP2S1 or CYP4F11 or CYP4Z1 or CYP4F12 or CYP4X1 or CYP4F8 or CYP2B6 or CYP2F1 or CYP2A13 or CYP2A7 or CYP2A6 or CYP3A7-CYP3A51P | -
MAR00940 | arachidonate + H+ + NADPH + O2 => 19(S)-HETE + H2O + NADP+ | cytosol | 1.14.14.1 | CYP3A43 or CYP2D6 or CYP3A5 or CYP2C18 or CYP2E1 or CYP2J2 or CYP19A1 or CYP1B1 or CYP2C9 or CYP2C8 or CYP1A1 or CYP1A2 or CYP4B1 or CYP2U1 or CYP3A4 or CYP3A7 or CYP2C19 or CYP2S1 or CYP4F11 or CYP4Z1 or CYP4F12 or CYP4X1 or CYP4F8 or CYP2B6 or CYP2F1 or CYP2A13 or CYP2A7 or CYP2A6 | -
MAR00941 | arachidonate + H+ + NADPH + O2 => 20-hydroxy-arachidonate + H2O + NADP+ | cytosol | 1.14.15.3 | CYP4A22 or CYP4A11 | - Closed in the default model.
MAR00942 | arachidonate + H+ + NADPH + O2 => 5,6-EET + H2O + NADP+ | cytosol | 1.14.14.1 | CYP3A43 or CYP2D6 or CYP3A5 or CYP2C18 or CYP2E1 or CYP2J2 or CYP19A1 or CYP1B1 or CYP2C9 or CYP2C8 or CYP1A1 or CYP1A2 or CYP4B1 or CYP2U1 or CYP3A4 or CYP3A7 or CYP2C19 or CYP2S1 or CYP4F11 or CYP4Z1 or CYP4F12 or CYP4X1 or CYP4F8 or CYP2B6 or CYP2F1 or CYP2A13 or CYP2A7 or CYP2A6 | - Closed in the default model.
MAR00945 | 5,6-EET + H2O => 5,6-DHET | cytosol | 3.3.2.9, 3.3.2.10 | EPHX2 or EPHX1 | -
MAR00943 | arachidonate + FADH2 + O2 => 5,6-EET + FAD + H2O | cytosol | 1.14.14.1 | CYP3A43 or CYP2D6 or CYP3A5 or CYP2C18 or CYP2E1 or CYP2J2 or CYP19A1 or CYP1B1 or CYP2C9 or CYP2C8 or CYP1A1 or CYP1A2 or CYP4B1 or CYP2U1 or CYP3A4 or CYP3A7 or CYP2C19 or CYP2S1 or CYP4F11 or CYP4Z1 or CYP4F12 or CYP4X1 or CYP4F8 or CYP2B6 or CYP2F1 or CYP2A13 or CYP2A7 or CYP2A6 or CYP3A7-CYP3A51P | 8651708
MAR00944 | arachidonate + FADH2 + O2 => 5,6-EET + FAD + H2O | endoplasmic reticulum | 1.14.14.1 | CYP3A43 or CYP2D6 or CYP3A5 or CYP2C18 or CYP2E1 or CYP2J2 or CYP19A1 or CYP1B1 or CYP2C9 or CYP2C8 or CYP1A1 or CYP1A2 or CYP4B1 or CYP2U1 or CYP3A4 or CYP3A7 or CYP2C19 or CYP2S1 or CYP4F11 or CYP4Z1 or CYP4F12 or CYP4X1 or CYP4F8 or CYP2B6 or CYP2F1 or CYP2A13 or CYP2A7 or CYP2A6 or CYP3A7-CYP3A51P | 8651708
MAR00946 | arachidonate + H+ + NADPH + O2 => 8,9-EET + H2O + NADP+ | cytosol | 1.14.14.1 | CYP3A43 or CYP2D6 or CYP3A5 or CYP2C18 or CYP2E1 or CYP2J2 or CYP19A1 or CYP1B1 or CYP2C9 or CYP2C8 or CYP1A1 or CYP1A2 or CYP4B1 or CYP2U1 or CYP3A4 or CYP3A7 or CYP2C19 or CYP2S1 or CYP4F11 or CYP4Z1 or CYP4F12 or CYP4X1 or CYP4F8 or CYP2B6 or CYP2F1 or CYP2A13 or CYP2A7 or CYP2A6 | - Closed in the default model.
MAR00949 | 8,9-EET + H2O => 8,9-DHET | cytosol | 3.3.2.9, 3.3.2.10 | EPHX2 or EPHX1 | -
MAR00947 | arachidonate + FADH2 + O2 => 8,9-EET + FAD + H2O | cytosol | 1.14.14.1 | CYP3A43 or CYP2D6 or CYP3A5 or CYP2C18 or CYP2E1 or CYP2J2 or CYP19A1 or CYP1B1 or CYP2C9 or CYP2C8 or CYP1A1 or CYP1A2 or CYP4B1 or CYP2U1 or CYP3A4 or CYP3A7 or CYP2C19 or CYP2S1 or CYP4F11 or CYP4Z1 or CYP4F12 or CYP4X1 or CYP4F8 or CYP2B6 or CYP2F1 or CYP2A13 or CYP2A7 or CYP2A6 or CYP3A7-CYP3A51P | 8651708
MAR00948 | arachidonate + FADH2 + O2 => 8,9-EET + FAD + H2O | endoplasmic reticulum | 1.14.14.1 | CYP3A43 or CYP2D6 or CYP3A5 or CYP2C18 or CYP2E1 or CYP2J2 or CYP19A1 or CYP1B1 or CYP2C9 or CYP2C8 or CYP1A1 or CYP1A2 or CYP4B1 or CYP2U1 or CYP3A4 or CYP3A7 or CYP2C19 or CYP2S1 or CYP4F11 or CYP4Z1 or CYP4F12 or CYP4X1 or CYP4F8 or CYP2B6 or CYP2F1 or CYP2A13 or CYP2A7 or CYP2A6 or CYP3A7-CYP3A51P | 8651708
MAR00950 | arachidonate + H+ + NADPH + O2 => 11,12-EET + H2O + NADP+ | cytosol | 1.14.14.1 | CYP3A43 or CYP2D6 or CYP3A5 or CYP2C18 or CYP2E1 or CYP2J2 or CYP19A1 or CYP1B1 or CYP2C9 or CYP2C8 or CYP1A1 or CYP1A2 or CYP4B1 or CYP2U1 or CYP3A4 or CYP3A7 or CYP2C19 or CYP2S1 or CYP4F11 or CYP4Z1 or CYP4F12 or CYP4X1 or CYP4F8 or CYP2B6 or CYP2F1 or CYP2A13 or CYP2A7 or CYP2A6 | - Closed in the default model.
MAR00953 | 11,12-EET + H2O => 11,12-DHET | cytosol | 3.3.2.9, 3.3.2.10 | EPHX2 or EPHX1 | -
MAR01065 | 11,12-EET + ATP + CoA + 2 H2O + NAD+ + O2 => 9,10-epoxy-(6Z,12Z)-octadecadienoic acid + acetyl-CoA + AMP + H2O2 + NADH + PPi | cytosol | 1.1.1.35, 1.3.3.6, 2.3.1.154, 2.3.1.16, 3.1.2.2, 4.2.1.17, 5.1.99.4, 6.2.1.- | ACAA1 or HSD17B10 or HADHA or ACOX3 or ACOT7 or ACOT8 or ACOT2 or ECHS1 or SLC27A1 or HSD17B4 or BAAT or HADHB or HADH or SLC27A2 or SLC27A3 or AASDH or ACOX1 or ACSF2 or SLC27A4 or ACAA2 or ACSF3 or ACOT4 or ACOT1 or AMACR | -
MAR01066 | 9,10-epoxy-(6Z,12Z)-octadecadienoic acid + ATP + CoA + 2 H2O + NAD+ + O2 => 7,8-epoxy-(4Z,10Z)-hexadecadienoic acid + acetyl-CoA + AMP + 2 H+ + H2O2 + NADH + PPi | cytosol | 1.1.1.35, 1.3.3.6, 2.3.1.154, 2.3.1.16, 3.1.2.2, 4.2.1.17, 5.1.99.4, 6.2.1.- | ACAA1 or HSD17B10 or HADHA or ACOX3 or ACOT7 or ACOT8 or ACOT2 or ECHS1 or SLC27A1 or HSD17B4 or BAAT or HADHB or HADH or SLC27A2 or SLC27A3 or AASDH or ACOX1 or ACSF2 or SLC27A4 or ACAA2 or ACSF3 or ACOT4 or ACOT1 or AMACR | -
MAR01067 | 7,8-epoxy-(4Z,10Z)-hexadecadienoic acid + ATP + CoA + 2 H2O + NAD+ + O2 => 5,6-epoxy-(8Z)-tetradecenoic acid + acetyl-CoA + AMP + H2O2 + NADH + PPi | cytosol | 1.1.1.35, 1.3.3.6, 2.3.1.154, 2.3.1.16, 3.1.2.2, 4.2.1.17, 5.1.99.4, 6.2.1.- | ACAA1 or HSD17B10 or HADHA or ACOX3 or ACOT7 or ACOT8 or ACOT2 or ECHS1 or SLC27A1 or HSD17B4 or BAAT or HADHB or HADH or SLC27A2 or SLC27A3 or AASDH or ACOX1 or ACSF2 or SLC27A4 or ACAA2 or ACSF3 or ACOT4 or ACOT1 or AMACR | -
MAR00951 | arachidonate + FADH2 + O2 => 11,12-EET + FAD + H2O | cytosol | 1.14.14.1 | CYP3A43 or CYP2D6 or CYP3A5 or CYP2C18 or CYP2E1 or CYP2J2 or CYP19A1 or CYP1B1 or CYP2C9 or CYP2C8 or CYP1A1 or CYP1A2 or CYP4B1 or CYP2U1 or CYP3A4 or CYP3A7 or CYP2C19 or CYP2S1 or CYP4F11 or CYP4Z1 or CYP4F12 or CYP4X1 or CYP4F8 or CYP2B6 or CYP2F1 or CYP2A13 or CYP2A7 or CYP2A6 or CYP3A7-CYP3A51P | 8651708
MAR00954 | arachidonate + H+ + NADPH + O2 => 14,15-EET + H2O + NADP+ | cytosol | 1.14.14.1 | CYP3A43 or CYP2D6 or CYP3A5 or CYP2C18 or CYP2E1 or CYP2J2 or CYP19A1 or CYP1B1 or CYP2C9 or CYP2C8 or CYP1A1 or CYP1A2 or CYP4B1 or CYP2U1 or CYP3A4 or CYP3A7 or CYP2C19 or CYP2S1 or CYP4F11 or CYP4Z1 or CYP4F12 or CYP4X1 or CYP4F8 or CYP2B6 or CYP2F1 or CYP2A13 or CYP2A7 or CYP2A6 | - Closed in the default model.
MAR00957 | 14,15-EET + H2O => 14,15-DHET | cytosol | 3.3.2.9, 3.3.2.10 | EPHX2 or EPHX1 | -
MAR01068 | 14,15-EET + ATP + CoA + 2 H2O + NAD+ + O2 => 12,13-epoxy-(6Z,9Z)-octadecadienoic acid + acetyl-CoA + AMP + H2O2 + NADH + PPi | cytosol | 1.1.1.35, 1.3.3.6, 2.3.1.154, 2.3.1.16, 3.1.2.2, 4.2.1.17, 5.1.99.4, 6.2.1.- | ACAA1 or HSD17B10 or HADHA or ACOX3 or ACOT7 or ACOT8 or ACOT2 or ECHS1 or SLC27A1 or HSD17B4 or BAAT or HADHB or HADH or SLC27A2 or SLC27A3 or AASDH or ACOX1 or ACSF2 or SLC27A4 or ACAA2 or ACSF3 or ACOT4 or ACOT1 or AMACR | -
MAR01069 | 12,13-epoxy-(6Z,9Z)-octadecadienoic acid + ATP + CoA + 2 H2O + NAD+ + O2 => 10,11-epoxy-(4Z,7Z)-hexadecadienoic acid + acetyl-CoA + AMP + 2 H+ + H2O2 + NADH + PPi | cytosol | 1.1.1.35, 1.3.3.6, 2.3.1.154, 2.3.1.16, 3.1.2.2, 4.2.1.17, 5.1.99.4, 6.2.1.- | ACAA1 or HSD17B10 or HADHA or ACOX3 or ACOT7 or ACOT8 or ACOT2 or ECHS1 or SLC27A1 or HSD17B4 or BAAT or HADHB or HADH or SLC27A2 or SLC27A3 or AASDH or ACOX1 or ACSF2 or SLC27A4 or ACAA2 or ACSF3 or ACOT4 or ACOT1 or AMACR | -
MAR01070 | 10,11-epoxy-(4Z,7Z)-hexadecadienoic acid + ATP + CoA + H+ + 2 H2O + NAD+ + O2 => 8,9-epoxy-(5Z)-tetradecenoic acid + acetyl-CoA + AMP + H2O2 + NADH + PPi | cytosol | 1.1.1.35, 1.3.3.6, 2.3.1.154, 2.3.1.16, 3.1.2.2, 4.2.1.17, 5.1.99.4, 6.2.1.- | ACAA1 or HSD17B10 or HADHA or ACOX3 or ACOT7 or ACOT8 or ACOT2 or ECHS1 or SLC27A1 or HSD17B4 or BAAT or HADHB or HADH or SLC27A2 or SLC27A3 or AASDH or ACOX1 or ACSF2 or SLC27A4 or ACAA2 or ACSF3 or ACOT4 or ACOT1 or AMACR | -
MAR00955 | arachidonate + FADH2 + O2 => 14,15-EET + FAD + H2O | cytosol | 1.14.14.1 | CYP3A43 or CYP2D6 or CYP3A5 or CYP2C18 or CYP2E1 or CYP2J2 or CYP19A1 or CYP1B1 or CYP2C9 or CYP2C8 or CYP1A1 or CYP1A2 or CYP4B1 or CYP2U1 or CYP3A4 or CYP3A7 or CYP2C19 or CYP2S1 or CYP4F11 or CYP4Z1 or CYP4F12 or CYP4X1 or CYP4F8 or CYP2B6 or CYP2F1 or CYP2A13 or CYP2A7 or CYP2A6 or CYP3A7-CYP3A51P | 8651708
MAR00956 | arachidonate + FADH2 + O2 => 14,15-EET + FAD + H2O | endoplasmic reticulum | 1.14.14.1 | CYP3A43 or CYP2D6 or CYP3A5 or CYP2C18 or CYP2E1 or CYP2J2 or CYP19A1 or CYP1B1 or CYP2C9 or CYP2C8 or CYP1A1 or CYP1A2 or CYP4B1 or CYP2U1 or CYP3A4 or CYP3A7 or CYP2C19 or CYP2S1 or CYP4F11 or CYP4Z1 or CYP4F12 or CYP4X1 or CYP4F8 or CYP2B6 or CYP2F1 or CYP2A13 or CYP2A7 or CYP2A6 or CYP3A7-CYP3A51P | 8651708
MAR00958 | arachidonate + O2 => 5(S)-HPETE | cytosol | 1.13.11.34 | ALOX5 | 3118366, 3164719, 3006030
MAR00959 | 5(S)-HPETE => H2O + leukotriene A4 | cytosol | 1.13.11.34 | ALOX5 | 3164719, 3118366, 3006030 Closed in the default model.
MAR00960 | 5(S)-HPETE + 2 GSH => 5(S)-HETE + GSSG + H2O | cytosol | 1.11.1.9 | GPX7 or PRDX6 or GPX8 or GPX4 or GPX2 or GPX6 or GPX3 or GPX5 or GPX1 | - Closed in the default model.
MAR00961 | 5(S)-HETE + 2 H+ + O2 => H2O + leukotriene B4 | cytosol | 1.13.11.31 | ALOX12 | 1326548, 7929234 Closed in the default model.
Carbonyl Reductase (NADPH) | leukotriene B4 + NADP+ <=> 5-oxo-12-HETE + H+ + NADPH | cytosol | 1.1.1.184 | CBR1 or CBR3 | 1326548, 7929234
MAR00979 | 5-oxo-12-HETE <=> 5-oxo-6-trans-LTB4 | cytosol | - | - | 1326548, 7929234
MAR00980 | 5,12-DiHETE + NADP+ <=> 5-oxo-12-HETE + H+ + NADPH | cytosol | 1.1.1.184 | DHRS4 or CBR1 or CBR3 | 7929234, 1326548
Leukotriene-B4 20-Monooxygenase | H+ + leukotriene B4 + NADPH + O2 => 5,12,20-TriHETE + H2O + NADP+ | cytosol | 1.14.13.30 | - | 10224163, 2377602, 9837935
MAR00969 | 5(S)-HETE + H+ + NADPH + O2 => 20-hydroxy-5S-HETE + H2O + NADP+ | cytosol | 1.14.13.30 | CYP4F11 or CYP4F22 or CYP4F2 or CYP4F8 or CYP4F3 | 7929234, 1326548
MAR00971 | 5(S)-HETE + 2 H+ + O2 => 5,15-DiHETE + H2O | cytosol | 1.13.11.34 | ALOX5 | 1326548, 7929234
MAR00973 | 5(S)-HETE + NADP+ <=> 5-oxo-ETE + H+ + NADPH | cytosol | 1.1.1.184 | DHRS4 or CBR1 or CBR3 | 1326548, 7929234
MAR00976 | 5-oxo-ETE + 2 H+ + O2 => 5-oxo-12-HETE + H2O | cytosol | 1.13.11.31 | ALOX12 | 7929234, 1326548 Closed in the default model.
Arachidonate 12-Lipoxygenase | 2 5-oxo-ETE + O2 => 2 5-oxo-12-HETE | cytosol | 1.13.11.31 | ALOX12 | 1326548, 7929234
MAR00963 | 5(S)-HPETE + 2 GSH => 5(S)-HETE + GSSG + H2O | mitochondria | 1.11.1.9 | GPX7 or PRDX6 or GPX8 or GPX4 or GPX2 or GPX6 or GPX3 or GPX5 or GPX1 | -
MAR00964 | 5(S)-HETE + 2 H+ + O2 => H2O + leukotriene B4 | mitochondria | 1.13.11.31 | ALOX12 | 1326548, 7929234 Closed in the default model.
Carbonyl Reductase (NADPH) | leukotriene B4 + NADP+ <=> H+ + NADPH + 5-oxo-12-HETE | mitochondria | 1.1.1.184 | DHRS4 | 1326548, 7929234
Carbonyl Reductase (NADPH) | 5(S)-HETE + NADP+ <=> H+ + NADPH + 5-oxo-ETE | mitochondria | 1.1.1.184 | DHRS4 | 1326548, 7929234
Arachidonate 12-Lipoxygenase | O2 + 2 5-oxo-ETE => 2 5-oxo-12-HETE | mitochondria | 1.13.11.31 | - | 1326548, 7929234
MAR00967 | 5(S)-HETE + 2 H+ + O2 => H2O + leukotriene B4 | endoplasmic reticulum | 1.13.11.31 | ALOX12 | 1326548, 7929234 Closed in the default model.
MAR00981 | 5,12-DiHETE + H+ + NADPH + O2 => 5,12,20-TriHETE + H2O + NADP+ | cytosol | 1.14.13.30 | CYP4F11 or CYP4F22 or CYP4F2 or CYP4F8 or CYP4F3 | 9837935, 2377602, 10224163
MAR00983 | arachidonate + O2 => 15(S)-HPETE | cytosol | 1.13.11.33 | ALOX15 or ALOX15B | - Closed in the default model.
MAR00991 | 15(S)-HPETE <=> 15H-11,12-EETA | cytosol | 1.14.14.1 | CYP3A43 or CYP2D6 or CYP3A5 or CYP2C18 or CYP2E1 or CYP2J2 or CYP19A1 or CYP1B1 or CYP2C9 or CYP2C8 or CYP1A1 or CYP1A2 or CYP4B1 or CYP2U1 or CYP3A4 or CYP3A7 or CYP2C19 or CYP2S1 or CYP4F11 or CYP4Z1 or CYP4F12 or CYP4X1 or CYP4F8 or CYP2B6 or CYP2F1 or CYP2A13 or CYP2A7 or CYP2A6 | -
MAR00992 | 11,12,15-THETA <=> 15H-11,12-EETA + H2O | cytosol | 1.14.14.1 | CYP3A43 or CYP2D6 or CYP3A5 or CYP2C18 or CYP2E1 or CYP2J2 or CYP19A1 or CYP1B1 or CYP2C9 or CYP2C8 or CYP1A1 or CYP1A2 or CYP4B1 or CYP2U1 or CYP3A4 or CYP3A7 or CYP2C19 or CYP2S1 or CYP4F11 or CYP4Z1 or CYP4F12 or CYP4X1 or CYP4F8 or CYP2B6 or CYP2F1 or CYP2A13 or CYP2A7 or CYP2A6 | -
MAR00993 | 11h-14,15-EETA <=> 15(S)-HPETE | cytosol | 1.14.14.1 | CYP3A43 or CYP2D6 or CYP3A5 or CYP2C18 or CYP2E1 or CYP2J2 or CYP19A1 or CYP1B1 or CYP2C9 or CYP2C8 or CYP1A1 or CYP1A2 or CYP4B1 or CYP2U1 or CYP3A4 or CYP3A7 or CYP2C19 or CYP2S1 or CYP4F11 or CYP4Z1 or CYP4F12 or CYP4X1 or CYP4F8 or CYP2B6 or CYP2F1 or CYP2A13 or CYP2A7 or CYP2A6 | -
MAR01010 | 14,15-DiHETE <=> 15(S)-HPETE | cytosol | 1.13.11.31 | ALOX12 | 10224163
MAR01015 | 15(S)-HPETE + O2 => 5,6-epoxytetraene + H2O2 | cytosol | 1.13.11.34 | ALOX5 | 9870464, 11323741 Closed in the default model.
MAR01020 | 5,6-epoxytetraene + H2O => lipoxin B4 | cytosol | 3.3.2.9, 3.3.2.10 | EPHX2 or EPHX1 | 11323741, 9870464 Closed in the default model.
MAR01025 | 5,6-epoxytetraene + H2O => lipoxin A4 | cytosol | 3.3.2.9, 3.3.2.10 | EPHX2 or EPHX1 | 9870464, 11323741 Closed in the default model.
MAR00985 | arachidonate + O2 => 15(S)-HPETE | nucleus | 1.13.11.33 | ALOX15 or ALOX15B | -
MAR01011 | 14,15-DiHETE <=> 15(S)-HPETE | nucleus | 1.13.11.31 | ALOX12 | 10224163
MAR01016 | 15(S)-HPETE + O2 => 5,6-epoxytetraene + H2O2 | nucleus | 1.13.11.34 | ALOX5 | 9870464, 11323741 Closed in the default model.
MAR01021 | 5,6-epoxytetraene + H2O <=> lipoxin B4 | nucleus | 3.3.2.9, 3.3.2.10 | EPHX2 or EPHX1 | 11323741, 9870464
MAR01026 | 5,6-epoxytetraene + H2O <=> lipoxin A4 | nucleus | 3.3.2.9, 3.3.2.10 | EPHX2 or EPHX1 | 9870464, 11323741
MAR00986 | arachidonate + O2 => 15(S)-HPETE | endoplasmic reticulum | 1.13.11.33 | ALOX15 or ALOX15B | -
MAR01017 | 15(S)-HPETE + O2 => 5,6-epoxytetraene + H2O2 | endoplasmic reticulum | 1.13.11.34 | ALOX5 | 9870464, 11323741
MAR01022 | 5,6-epoxytetraene + H2O <=> lipoxin B4 | endoplasmic reticulum | 3.3.2.9, 3.3.2.10 | EPHX2 or EPHX1 | 11323741, 9870464
MAR01027 | 5,6-epoxytetraene + H2O <=> lipoxin A4 | endoplasmic reticulum | 3.3.2.9, 3.3.2.10 | EPHX2 or EPHX1 | 9870464, 11323741
MAR00994 | 11,14,15-THETA <=> 11h-14,15-EETA + H2O | cytosol | 1.14.14.1 | CYP3A43 or CYP2D6 or CYP3A5 or CYP2C18 or CYP2E1 or CYP2J2 or CYP19A1 or CYP1B1 or CYP2C9 or CYP2C8 or CYP1A1 or CYP1A2 or CYP4B1 or CYP2U1 or CYP3A4 or CYP3A7 or CYP2C19 or CYP2S1 or CYP4F11 or CYP4Z1 or CYP4F12 or CYP4X1 or CYP4F8 or CYP2B6 or CYP2F1 or CYP2A13 or CYP2A7 or CYP2A6 | -
MAR00995 | arachidonate + H+ + NADPH + O2 => 15(R)-HETE + H2O + NADP+ | cytosol | 1.14.99.1 | PTGS2 or PTGS1 | -
MAR00998 | 15(R)-HETE + O2 => (5S,6S)-epoxy-(15R)-hydroxy-ETE + H2O | cytosol | 1.13.11.34 | ALOX5 | 11323741, 11323741, 9870464
MAR01002 | (5S,6S)-epoxy-(15R)-hydroxy-ETE + H2O <=> 15-epi-lipoxin A4 | cytosol | 3.3.2.9, 3.3.2.10 | EPHX2 or EPHX1 | 11323741, 9870464, 11323741
MAR01006 | (5S,6S)-epoxy-(15R)-hydroxy-ETE + H2O <=> 15-epi-lipoxin B4 | cytosol | 3.3.2.9, 3.3.2.10 | EPHX2 or EPHX1 | 11323741, 11323741, 9870464
MAR00997 | arachidonate + H+ + NADPH + O2 => 15(R)-HETE + H2O + NADP+ | endoplasmic reticulum | 1.14.99.1 | PTGS2 or PTGS1 | -
MAR01000 | 15(R)-HETE + O2 => (5S,6S)-epoxy-(15R)-hydroxy-ETE + H2O | endoplasmic reticulum | 1.13.11.34 | ALOX5 | 11323741, 11323741, 9870464
MAR01004 | (5S,6S)-epoxy-(15R)-hydroxy-ETE + H2O <=> 15-epi-lipoxin A4 | endoplasmic reticulum | 3.3.2.9, 3.3.2.10 | EPHX2 or EPHX1 | 11323741, 9870464, 11323741
MAR01008 | (5S,6S)-epoxy-(15R)-hydroxy-ETE + H2O <=> 15-epi-lipoxin B4 | endoplasmic reticulum | 3.3.2.9, 3.3.2.10 | EPHX2 or EPHX1 | 11323741, 11323741, 9870464
MAR01013 | 14,15-DiHETE + 2 H+ + O2 => H2O + lipoxin B4 | cytosol | 1.13.11.34 | ALOX5 | 9870464, 11323741 Closed in the default model.
MAR01014 | 14,15-DiHETE + 2 H+ + O2 => H2O + lipoxin B4 | nucleus | 1.13.11.34 | ALOX5 | 9870464, 11323741
MAR01029 | arachidonate + O2 => 12(S)-HPETE | cytosol | 1.13.11.31 | ALOX12 | - Closed in the default model.
MAR01037 | 12(S)-HPETE + 2 GSH => 12(S)-HETE + GSSG + H2O | cytosol | 1.13.11.31 | ALOX12 | -
MAR01040 | 12(S)-HETE + NADP+ => 12-oxoETE + H+ + NADPH | cytosol | - | - | -
MAR01071 | 12(S)-HETE + H+ + NADPH + O2 => 12,20-diHETE + H2O + NADP+ | cytosol | 1.14.13.30 | CYP4F11 or CYP4F22 or CYP4F2 or CYP4F8 or CYP4F3 | 3040745
MAR01073 | 12(S)-HETE + 2 H+ + O2 => 11,12-dihydroxy-(5E,7E,9E,14Z)-eicosatetraenoate + H2O | cytosol | 1.13.11.31 | ALOX12 | -
MAR01074 | 12(S)-HETE + H+ + NADH <=> 12-hetre + NAD+ | cytosol | 1.3.1.- | PTGR1 or HSD17B12 or TECRL | -
MAR01075 | 12(S)-HETE + 2 H+ + O2 => H2O + leukotriene B4 | cytosol | 1.13.11.34 | ALOX5 | 9837935, 2377602, 10224163 Closed in the default model.
MAR01041 | 12(S)-HPETE <=> hepoxilin B3 | cytosol | 5.4.4.- | - | -
MAR01042 | H2O + hepoxilin B3 <=> trioxilin B3 | cytosol | - | - | -
MAR01043 | 12(S)-HPETE <=> hepoxilin A3 | cytosol | 1.11.1.9 | GPX7 or PRDX6 or GPX8 or GPX4 or GPX2 or GPX6 or GPX3 or GPX5 or GPX1 | 9837935, 3942774, 2377602, 10224163
MAR01050 | GSH + hepoxilin A3 <=> hepoxilin A3-c | cytosol | 2.5.1.18 | MGST1 or GSTO2 or GSTP1 or MGST2 or GSTT2 or GSTZ1 or GSTT2B or GSTM1 or GSTM5 or GSTM3 or MGST3 or PTGES or GSTO1 or HPGDS or GSTM4 or GSTA4 or GSTA3 or GSTA5 or GSTK1 or GSTM2 or GSTA1 or GSTA2 | 9755286
MAR01055 | H2O + hepoxilin A3 <=> trioxilin A3 | cytosol | 3.3.2.9, 3.3.2.10 | EPHX2 or EPHX1 | 3942774
MAR01059 | H+ + hepoxilin A3 + NADPH + O2 => 20-OH-hepoxilin A3 + H2O + NADP+ | cytosol | 1.14.13.30 | CYP4F11 or CYP4F22 or CYP4F2 or CYP4F8 or CYP4F3 | 9837935, 2377602, 10224163
MAR01030 | arachidonate + O2 => 12(S)-HPETE | extracellular | 1.13.11.31 | ALOX12 | - Closed in the default model.
MAR01045 | 12(S)-HPETE <=> hepoxilin A3 | extracellular | 1.11.1.9 | GPX7 or PRDX6 or GPX8 or GPX4 or GPX2 or GPX6 or GPX3 or GPX5 or GPX1 | 9837935, 3942774, 2377602, 10224163
MAR01033 | arachidonate + O2 => 12(S)-HPETE | endoplasmic reticulum | 1.13.11.31 | ALOX12 | -
MAR01039 | 12(S)-HPETE + 2 GSH => 12(S)-HETE + GSSG + H2O | endoplasmic reticulum | 1.13.11.31 | ALOX12 | -
MAR01072 | 12(S)-HETE + H+ + NADPH + O2 => 12,20-diHETE + H2O + NADP+ | endoplasmic reticulum | 1.14.13.30 | CYP4F11 or CYP4F22 or CYP4F2 or CYP4F8 or CYP4F3 | 3040745
MAR01077 | 12(S)-HETE + 2 H+ + O2 => H2O + leukotriene B4 | endoplasmic reticulum | 1.13.11.34 | ALOX5 | 9837935, 2377602, 10224163 Closed in the default model.
MAR01049 | 12(S)-HPETE <=> hepoxilin A3 | endoplasmic reticulum | 1.11.1.9 | GPX7 or PRDX6 or GPX8 or GPX4 or GPX2 or GPX6 or GPX3 or GPX5 or GPX1 | 9837935, 3942774, 2377602, 10224163
MAR01057 | H2O + hepoxilin A3 <=> trioxilin A3 | endoplasmic reticulum | 3.3.2.9, 3.3.2.10 | EPHX2 or EPHX1 | 3942774
MAR01061 | H+ + hepoxilin A3 + NADPH + O2 => 20-OH-hepoxilin A3 + H2O + NADP+ | endoplasmic reticulum | 1.14.13.30 | CYP4F11 or CYP4F22 or CYP4F2 or CYP4F8 or CYP4F3 | 9837935, 2377602, 10224163
MAR01062 | arachidonate + O2 => 8(S)-HPETE | cytosol | 1.13.11.31 | ALOX12 | -
MAR01063 | 8(S)-HPETE + 2 GSH => 8(S)-HETE + GSSG + H2O | cytosol | 1.13.11.31 | ALOX12 | -
MAR01064 | arachidonate + O2 => (11R)-HPETE | cytosol | 1.13.11.31 | ALOX12 | -
MAR03015 | arachidonyl-CoA + H2O => arachidonate + CoA + H+ | peroxisome | 3.1.2.2, 3.1.2.22 | ACOT7 or ACOT2 or PPT1 or BAAT or ACOT4 or ACOT1 or ACOT6 or PPT2 or EGFL8 | 10092594, 6151837 Closed in the default model.
MAR00987 | arachidonate + O2 => 15(S)-HPETE | peroxisome | 1.13.11.33 | ALOX15 or ALOX15B | -
MAR01018 | 15(S)-HPETE + O2 => 5,6-epoxytetraene + H2O2 | peroxisome | 1.13.11.34 | ALOX5 | 9870464, 11323741
MAR01023 | 5,6-epoxytetraene + H2O <=> lipoxin B4 | peroxisome | 3.3.2.9, 3.3.2.10 | EPHX2 or EPHX1 | 11323741, 9870464
MAR01028 | 5,6-epoxytetraene + H2O <=> lipoxin A4 | peroxisome | 3.3.2.9, 3.3.2.10 | EPHX2 or EPHX1 | 9870464, 11323741
MAR00996 | arachidonate + H+ + NADPH + O2 => 15(R)-HETE + H2O + NADP+ | peroxisome | 1.14.99.1 | PTGS2 or PTGS1 | -
MAR00999 | 15(R)-HETE + O2 => (5S,6S)-epoxy-(15R)-hydroxy-ETE + H2O | peroxisome | 1.13.11.34 | ALOX5 | 11323741, 11323741, 9870464
MAR01003 | (5S,6S)-epoxy-(15R)-hydroxy-ETE + H2O <=> 15-epi-lipoxin A4 | peroxisome | 3.3.2.9, 3.3.2.10 | EPHX2 or EPHX1 | 11323741, 9870464, 11323741
MAR01007 | (5S,6S)-epoxy-(15R)-hydroxy-ETE + H2O <=> 15-epi-lipoxin B4 | peroxisome | 3.3.2.9, 3.3.2.10 | EPHX2 or EPHX1 | 11323741, 11323741, 9870464
MAR01034 | arachidonate + O2 => 12(S)-HPETE | peroxisome | 1.13.11.31 | ALOX12 | -
MAR01048 | 12(S)-HPETE <=> hepoxilin A3 | peroxisome | 1.11.1.9 | GPX7 or PRDX6 or GPX8 or GPX4 or GPX2 or GPX6 or GPX3 or GPX5 or GPX1 | 9837935, 3942774, 2377602, 10224163
MAR01054 | GSH + hepoxilin A3 <=> hepoxilin A3-c | peroxisome | 2.5.1.18 | MGST1 or GSTO2 or GSTP1 or MGST2 or GSTT2 or GSTZ1 or GSTT2B or GSTM1 or GSTM5 or GSTM3 or MGST3 or PTGES or GSTO1 or HPGDS or GSTM4 or GSTA4 or GSTA3 or GSTA5 or GSTK1 or GSTM2 or GSTA1 or GSTA2 | 9755286
MAR01058 | H2O + hepoxilin A3 <=> trioxilin A3 | peroxisome | 3.3.2.9, 3.3.2.10 | EPHX2 or EPHX1 | 3942774